Path2Models BMID000000142342: Tetracycline biosynthesis
Organism: Lactobacillus helveticus (strain H10)
1 reaction and 4 genes.
The model assigns no subsystems; reactions are grouped by the KEGG pathway of their KEGG reaction, so a group may be only a fragment of its pathway. Arrows are two-way because the pipeline did not curate directions.

1. Acetyl-CoA:carbon-dioxide ligase (ADP-forming) (MNXR358_i), EC 6.4.1.2
   H(+) + malonyl-CoA(5-) + ADP + phosphate <-> acetyl-CoA(4-) + ATP + bicarbonate  (intracellular)
   Genes: LBHH_1898 or LBHH_1899 or LBHH_1900 or LBHH_1902
   KEGG R00742